Model Exported from COBRA Toolbox (hongzhonglu/yeast_GEM_multi_omics_analysis): Inositol phosphate metabolism (part 1 of 2)
Organism: Saccharomyces cerevisiae S288C
144 reactions and 16 genes.

1. 4PP-IP5 depyrophosphorylation to IP6
   4-diphospho-1D-myo-inositol pentakisphosphate + H2O -> H+ + myo-inositol hexakisphosphate + phosphate  (cytoplasm)
   Genes: VIP1 [YLR410W] or DDP1 [YOR163W]
   Note: model.S(601,56) curated (PR #222) | rxnDirection curated (PR #227)

2. 5-diphosphoinositol-1,2,3,4,6-pentakisphosphate diphosphohydrolase
   5-diphospho-1D-myo-inositol pentakisphosphate + H2O -> H+ + myo-inositol hexakisphosphate + phosphate  (cytoplasm)
   Genes: DDP1 [YOR163W]
   Note: model.S(601,65) curated (PR #222)

3. 5PP-IP5 pyrophosphorylation to 4,5-PP2-IP4
   5-diphospho-1D-myo-inositol pentakisphosphate + 2 H+ + phosphate <-> 4,5-bis(diphospho)-1D-myo-inositol tetrakisphosphate + H2O  (cytoplasm)
   Genes: VIP1 [YLR410W]

4. 5PP-IP5 pyrophosphorylation to 5,6-PP2-IP4
   5-diphospho-1D-myo-inositol pentakisphosphate + 2 H+ + phosphate <-> 5,6-bis(diphospho)-1D-myo-inositol tetrakisphosphate + H2O  (cytoplasm)
   Genes: VIP1 [YLR410W]

5. diphosphoinositol-1,3,4,6-tetrakisphosphate diphosphohydrolase
   5,6-bis(diphospho)-1D-myo-inositol tetrakisphosphate + 3 H2O -> 3 H+ + myo-inositol 1,3,4,5,6-pentakisphosphate + 3 phosphate  (cytoplasm)
   Genes: DDP1 [YOR163W]
   Note: model.S(601,314) curated (PR #222)

6. 6PP-IP5 depyrophosphorylation to IP6
   6-diphospho-1D-myo-inositol pentakisphosphate + H2O -> H+ + myo-inositol hexakisphosphate + phosphate  (cytoplasm)
   Genes: VIP1 [YLR410W] or DDP1 [YOR163W]
   Note: model.S(601,75) curated (PR #222) | rxnDirection curated (PR #227)

7. myo-inositol-1-phosphate synthase
   D-glucose 6-phosphate -> 1D-myo-inositol 1-phosphate  (cytoplasm)
   Genes: INO1 [YJL153C]

8. myo-inositol 1-phosphatase
   1D-myo-inositol 1-phosphate + H2O -> myo-inositol + phosphate  (cytoplasm)
   Genes: INM2 [YDR287W] or INM1 [YHR046C]

9. PI synthase (1-16:0, 2-16:1), ER membrane
   CDP-diacylglycerol (1-16:0, 2-16:1) + myo-inositol -> 2 H+ + CMP + 1-phosphatidyl-1D-myo-inositol (1-16:0, 2-16:1)  (cytoplasm)
   Genes: PIS1 [YPR113W]
   Note: model.S(1281,1146) curated (PR #222)

10. PI synthase (1-16:1, 2-16:1), ER membrane
   CDP-diacylglycerol (1-16:1, 2-16:1) + myo-inositol -> 2 H+ + CMP + 1-phosphatidyl-1D-myo-inositol (1-16:1, 2-16:1)  (cytoplasm)
   Genes: PIS1 [YPR113W]
   Note: model.S(1281,1147) curated (PR #222)

11. PI synthase (1-18:0, 2-16:1), ER membrane
   CDP-diacylglycerol (1-18:0, 2-16:1) + myo-inositol -> 2 H+ + CMP + 1-phosphatidyl-1D-myo-inositol (1-18:0, 2-16:1)  (cytoplasm)
   Genes: PIS1 [YPR113W]
   Note: model.S(1281,1148) curated (PR #222)

12. PI synthase (1-18:1, 2-16:1), ER membrane
   CDP-diacylglycerol (1-18:1, 2-16:1) + myo-inositol -> 2 H+ + CMP + 1-phosphatidyl-1D-myo-inositol (1-18:1, 2-16:1)  (cytoplasm)
   Genes: PIS1 [YPR113W]
   Note: model.S(1281,1149) curated (PR #222)

13. PI synthase (1-16:0, 2-18:1), ER membrane
   CDP-diacylglycerol (1-16:0, 2-18:1) + myo-inositol -> 2 H+ + CMP + 1-phosphatidyl-1D-myo-inositol (1-16:0, 2-18:1)  (cytoplasm)
   Genes: PIS1 [YPR113W]
   Note: model.S(1281,1150) curated (PR #222)

14. PI synthase (1-16:1, 2-18:1), ER membrane
   CDP-diacylglycerol (1-16:1, 2-18:1) + myo-inositol -> 2 H+ + CMP + 1-phosphatidyl-1D-myo-inositol (1-16:1, 2-18:1)  (cytoplasm)
   Genes: PIS1 [YPR113W]
   Note: model.S(1281,1151) curated (PR #222)

15. PI synthase (1-18:0, 2-18:1), ER membrane
   CDP-diacylglycerol (1-18:0, 2-18:1) + myo-inositol -> 2 H+ + CMP + 1-phosphatidyl-1D-myo-inositol (1-18:0, 2-18:1)  (cytoplasm)
   Genes: PIS1 [YPR113W]
   Note: model.S(1281,1152) curated (PR #222)

16. PI synthase (1-18:1, 2-18:1), ER membrane
   CDP-diacylglycerol (1-18:1, 2-18:1) + myo-inositol -> 2 H+ + CMP + 1-phosphatidyl-1D-myo-inositol (1-18:1, 2-18:1)  (cytoplasm)
   Genes: PIS1 [YPR113W]
   Note: model.S(1281,1153) curated (PR #222)

17. phosphatidylinositol 4-kinase (1-16:0, 2-16:1), nucleus
   ATP + H+ + 1-phosphatidyl-1D-myo-inositol (1-16:0, 2-16:1) -> ADP + 1-phosphatidyl-1D-myo-inositol 4-phosphate (1-16:0, 2-16:1)  (cytoplasm)
   Genes: PIK1 [YNL267W]
   Note: model.S(607,1528) curated (PR #222)

18. phosphatidylinositol 4-kinase (1-16:1, 2-16:1), nucleus
   ATP + H+ + 1-phosphatidyl-1D-myo-inositol (1-16:1, 2-16:1) -> ADP + 1-phosphatidyl-1D-myo-inositol 4-phosphate (1-16:1, 2-16:1)  (cytoplasm)
   Genes: PIK1 [YNL267W]
   Note: model.S(607,1529) curated (PR #222)

19. phosphatidylinositol 4-kinase (1-18:0, 2-16:1), nucleus
   ATP + H+ + 1-phosphatidyl-1D-myo-inositol (1-18:0, 2-16:1) -> ADP + 1-phosphatidyl-1D-myo-inositol 4-phosphate (1-18:0, 2-16:1)  (cytoplasm)
   Genes: PIK1 [YNL267W]
   Note: model.S(607,1530) curated (PR #222)

20. phosphatidylinositol 4-kinase (1-18:1, 2-16:1), nucleus
   ATP + H+ + 1-phosphatidyl-1D-myo-inositol (1-18:1, 2-16:1) -> ADP + 1-phosphatidyl-1D-myo-inositol 4-phosphate (1-18:1, 2-16:1)  (cytoplasm)
   Genes: PIK1 [YNL267W]
   Note: model.S(607,1531) curated (PR #222)

21. phosphatidylinositol 4-kinase (1-16:0, 2-18:1), nucleus
   ATP + H+ + 1-phosphatidyl-1D-myo-inositol (1-16:0, 2-18:1) -> ADP + 1-phosphatidyl-1D-myo-inositol 4-phosphate (1-16:0, 2-18:1)  (cytoplasm)
   Genes: PIK1 [YNL267W]
   Note: model.S(607,1532) curated (PR #222)

22. phosphatidylinositol 4-kinase (1-16:1, 2-18:1), nucleus
   ATP + H+ + 1-phosphatidyl-1D-myo-inositol (1-16:1, 2-18:1) -> ADP + 1-phosphatidyl-1D-myo-inositol 4-phosphate (1-16:1, 2-18:1)  (cytoplasm)
   Genes: PIK1 [YNL267W]
   Note: model.S(607,1533) curated (PR #222)

23. phosphatidylinositol 4-kinase (1-18:0, 2-18:1), nucleus
   ATP + H+ + 1-phosphatidyl-1D-myo-inositol (1-18:0, 2-18:1) -> ADP + 1-phosphatidyl-1D-myo-inositol 4-phosphate (1-18:0, 2-18:1)  (cytoplasm)
   Genes: PIK1 [YNL267W]
   Note: model.S(607,1534) curated (PR #222)

24. phosphatidylinositol 4-kinase (1-18:1, 2-18:1), nucleus
   ATP + H+ + 1-phosphatidyl-1D-myo-inositol (1-18:1, 2-18:1) -> ADP + 1-phosphatidyl-1D-myo-inositol 4-phosphate (1-18:1, 2-18:1)  (cytoplasm)
   Genes: PIK1 [YNL267W]
   Note: model.S(607,1535) curated (PR #222)

25. PI 3-P phosphatase (1-16:0, 2-16:1), ER membrane
   H2O + 1-phosphatidyl-1D-myo-inositol 3-phosphate (1-16:0, 2-16:1) -> 2 H+ + phosphate + 1-phosphatidyl-1D-myo-inositol (1-16:0, 2-16:1)  (cytoplasm)
   Genes: SAC1 [YKL212W]
   Note: model.S(1281,1802) curated (PR #222)

26. PI 3-P phosphatase (1-16:1, 2-16:1), ER membrane
   H2O + 1-phosphatidyl-1D-myo-inositol 3-phosphate (1-16:1, 2-16:1) -> 2 H+ + phosphate + 1-phosphatidyl-1D-myo-inositol (1-16:1, 2-16:1)  (cytoplasm)
   Genes: SAC1 [YKL212W]
   Note: model.S(1281,1803) curated (PR #222)

27. PI 3-P phosphatase (1-18:0, 2-16:1), ER membrane
   H2O + 1-phosphatidyl-1D-myo-inositol 3-phosphate (1-18:0, 2-16:1) -> 2 H+ + phosphate + 1-phosphatidyl-1D-myo-inositol (1-18:0, 2-16:1)  (cytoplasm)
   Genes: SAC1 [YKL212W]
   Note: model.S(1281,1804) curated (PR #222)

28. PI 3-P phosphatase (1-18:1, 2-16:1), ER membrane
   H2O + 1-phosphatidyl-1D-myo-inositol 3-phosphate (1-18:1, 2-16:1) -> 2 H+ + phosphate + 1-phosphatidyl-1D-myo-inositol (1-18:1, 2-16:1)  (cytoplasm)
   Genes: SAC1 [YKL212W]
   Note: model.S(1281,1805) curated (PR #222)

29. PI 3-P phosphatase (1-16:0, 2-18:1), ER membrane
   H2O + 1-phosphatidyl-1D-myo-inositol 3-phosphate (1-16:0, 2-18:1) -> 2 H+ + phosphate + 1-phosphatidyl-1D-myo-inositol (1-16:0, 2-18:1)  (cytoplasm)
   Genes: SAC1 [YKL212W]
   Note: model.S(1281,1806) curated (PR #222)

30. PI 3-P phosphatase (1-16:1, 2-18:1), ER membrane
   H2O + 1-phosphatidyl-1D-myo-inositol 3-phosphate (1-16:1, 2-18:1) -> 2 H+ + phosphate + 1-phosphatidyl-1D-myo-inositol (1-16:1, 2-18:1)  (cytoplasm)
   Genes: SAC1 [YKL212W]
   Note: model.S(1281,1807) curated (PR #222)

31. PI 3-P phosphatase (1-18:0, 2-18:1), ER membrane
   H2O + 1-phosphatidyl-1D-myo-inositol 3-phosphate (1-18:0, 2-18:1) -> 2 H+ + phosphate + 1-phosphatidyl-1D-myo-inositol (1-18:0, 2-18:1)  (cytoplasm)
   Genes: SAC1 [YKL212W]
   Note: model.S(1281,1808) curated (PR #222)

32. PI 3-P phosphatase (1-18:1, 2-18:1), ER membrane
   H2O + 1-phosphatidyl-1D-myo-inositol 3-phosphate (1-18:1, 2-18:1) -> 2 H+ + phosphate + 1-phosphatidyl-1D-myo-inositol (1-18:1, 2-18:1)  (cytoplasm)
   Genes: SAC1 [YKL212W]
   Note: model.S(1281,1809) curated (PR #222)

33. PI 3-P phosphatase (1-16:0, 2-16:1), Golgi membrane
   H2O + 1-phosphatidyl-1D-myo-inositol 3-phosphate (1-16:0, 2-16:1) -> phosphate + 2 H+ + 1-phosphatidyl-1D-myo-inositol (1-16:0, 2-16:1)  (cytoplasm)
   Genes: SAC1 [YKL212W]
   Note: model.S(1640,1810) curated (PR #222)

34. phosphatidylinositol 4-kinase (1-16:0, 2-16:1), Golgi membrane
   H+ + 1-phosphatidyl-1D-myo-inositol (1-16:0, 2-16:1) + ATP -> ADP + 1-phosphatidyl-1D-myo-inositol 4-phosphate (1-16:0, 2-16:1)  (cytoplasm)
   Genes: FRQ1 [YDR373W] and PIK1 [YNL267W]
   Note: model.S(1640,1520) curated (PR #222)

35. PI 4-P phosphatase (1-16:0, 2-16:1), Golgi membrane
   H2O + 1-phosphatidyl-1D-myo-inositol 4-phosphate (1-16:0, 2-16:1) -> phosphate + 2 H+ + 1-phosphatidyl-1D-myo-inositol (1-16:0, 2-16:1)  (cytoplasm)
   Genes: SAC1 [YKL212W]
   Note: model.S(1640,1842) curated (PR #222)

36. PI 3-P phosphatase (1-16:1, 2-16:1), Golgi membrane
   H2O + 1-phosphatidyl-1D-myo-inositol 3-phosphate (1-16:1, 2-16:1) -> phosphate + 2 H+ + 1-phosphatidyl-1D-myo-inositol (1-16:1, 2-16:1)  (cytoplasm)
   Genes: SAC1 [YKL212W]
   Note: model.S(1640,1811) curated (PR #222)

37. phosphatidylinositol 4-kinase (1-16:1, 2-16:1), Golgi membrane
   H+ + ATP + 1-phosphatidyl-1D-myo-inositol (1-16:1, 2-16:1) -> ADP + 1-phosphatidyl-1D-myo-inositol 4-phosphate (1-16:1, 2-16:1)  (cytoplasm)
   Genes: FRQ1 [YDR373W] and PIK1 [YNL267W]
   Note: model.S(1640,1521) curated (PR #222)

38. PI 4-P phosphatase (1-16:1, 2-16:1), Golgi membrane
   H2O + 1-phosphatidyl-1D-myo-inositol 4-phosphate (1-16:1, 2-16:1) -> phosphate + 2 H+ + 1-phosphatidyl-1D-myo-inositol (1-16:1, 2-16:1)  (cytoplasm)
   Genes: SAC1 [YKL212W]
   Note: model.S(1640,1843) curated (PR #222)

39. PI 3-P phosphatase (1-18:0, 2-16:1), Golgi membrane
   H2O + 1-phosphatidyl-1D-myo-inositol 3-phosphate (1-18:0, 2-16:1) -> phosphate + 2 H+ + 1-phosphatidyl-1D-myo-inositol (1-18:0, 2-16:1)  (cytoplasm)
   Genes: SAC1 [YKL212W]
   Note: model.S(1640,1812) curated (PR #222)

40. phosphatidylinositol 4-kinase (1-18:0, 2-16:1), Golgi membrane
   H+ + ATP + 1-phosphatidyl-1D-myo-inositol (1-18:0, 2-16:1) -> ADP + 1-phosphatidyl-1D-myo-inositol 4-phosphate (1-18:0, 2-16:1)  (cytoplasm)
   Genes: FRQ1 [YDR373W] and PIK1 [YNL267W]
   Note: model.S(1640,1522) curated (PR #222)

41. PI 4-P phosphatase (1-18:0, 2-16:1), Golgi membrane
   H2O + 1-phosphatidyl-1D-myo-inositol 4-phosphate (1-18:0, 2-16:1) -> phosphate + 2 H+ + 1-phosphatidyl-1D-myo-inositol (1-18:0, 2-16:1)  (cytoplasm)
   Genes: SAC1 [YKL212W]
   Note: model.S(1640,1844) curated (PR #222)

42. PI 3-P phosphatase (1-18:1, 2-16:1), Golgi membrane
   H2O + 1-phosphatidyl-1D-myo-inositol 3-phosphate (1-18:1, 2-16:1) -> phosphate + 2 H+ + 1-phosphatidyl-1D-myo-inositol (1-18:1, 2-16:1)  (cytoplasm)
   Genes: SAC1 [YKL212W]
   Note: model.S(1640,1813) curated (PR #222)

43. phosphatidylinositol 4-kinase (1-18:1, 2-16:1), Golgi membrane
   H+ + ATP + 1-phosphatidyl-1D-myo-inositol (1-18:1, 2-16:1) -> ADP + 1-phosphatidyl-1D-myo-inositol 4-phosphate (1-18:1, 2-16:1)  (cytoplasm)
   Genes: FRQ1 [YDR373W] and PIK1 [YNL267W]
   Note: model.S(1640,1523) curated (PR #222)

44. PI 4-P phosphatase (1-18:1, 2-16:1), Golgi membrane
   H2O + 1-phosphatidyl-1D-myo-inositol 4-phosphate (1-18:1, 2-16:1) -> phosphate + 2 H+ + 1-phosphatidyl-1D-myo-inositol (1-18:1, 2-16:1)  (cytoplasm)
   Genes: SAC1 [YKL212W]
   Note: model.S(1640,1845) curated (PR #222)

45. PI 3-P phosphatase (1-16:0, 2-18:1), Golgi membrane
   H2O + 1-phosphatidyl-1D-myo-inositol 3-phosphate (1-16:0, 2-18:1) -> phosphate + 2 H+ + 1-phosphatidyl-1D-myo-inositol (1-16:0, 2-18:1)  (cytoplasm)
   Genes: SAC1 [YKL212W]
   Note: model.S(1640,1814) curated (PR #222)

46. phosphatidylinositol 4-kinase (1-16:0, 2-18:1), Golgi membrane
   H+ + ATP + 1-phosphatidyl-1D-myo-inositol (1-16:0, 2-18:1) -> ADP + 1-phosphatidyl-1D-myo-inositol 4-phosphate (1-16:0, 2-18:1)  (cytoplasm)
   Genes: FRQ1 [YDR373W] and PIK1 [YNL267W]
   Note: model.S(1640,1524) curated (PR #222)

47. PI 4-P phosphatase (1-16:0, 2-18:1), Golgi membrane
   H2O + 1-phosphatidyl-1D-myo-inositol 4-phosphate (1-16:0, 2-18:1) -> phosphate + 2 H+ + 1-phosphatidyl-1D-myo-inositol (1-16:0, 2-18:1)  (cytoplasm)
   Genes: SAC1 [YKL212W]
   Note: model.S(1640,1846) curated (PR #222)

48. PI 3-P phosphatase (1-16:1, 2-18:1), Golgi membrane
   H2O + 1-phosphatidyl-1D-myo-inositol 3-phosphate (1-16:1, 2-18:1) -> phosphate + 2 H+ + 1-phosphatidyl-1D-myo-inositol (1-16:1, 2-18:1)  (cytoplasm)
   Genes: SAC1 [YKL212W]
   Note: model.S(1640,1815) curated (PR #222)

49. phosphatidylinositol 4-kinase (1-16:1, 2-18:1), Golgi membrane
   H+ + ATP + 1-phosphatidyl-1D-myo-inositol (1-16:1, 2-18:1) -> ADP + 1-phosphatidyl-1D-myo-inositol 4-phosphate (1-16:1, 2-18:1)  (cytoplasm)
   Genes: FRQ1 [YDR373W] and PIK1 [YNL267W]
   Note: model.S(1640,1525) curated (PR #222)

50. PI 4-P phosphatase (1-16:1, 2-18:1), Golgi membrane
   H2O + 1-phosphatidyl-1D-myo-inositol 4-phosphate (1-16:1, 2-18:1) -> phosphate + 2 H+ + 1-phosphatidyl-1D-myo-inositol (1-16:1, 2-18:1)  (cytoplasm)
   Genes: SAC1 [YKL212W]
   Note: model.S(1640,1847) curated (PR #222)

51. PI 3-P phosphatase (1-18:0, 2-18:1), Golgi membrane
   H2O + 1-phosphatidyl-1D-myo-inositol 3-phosphate (1-18:0, 2-18:1) -> phosphate + 2 H+ + 1-phosphatidyl-1D-myo-inositol (1-18:0, 2-18:1)  (cytoplasm)
   Genes: SAC1 [YKL212W]
   Note: model.S(1640,1816) curated (PR #222)

52. phosphatidylinositol 4-kinase (1-18:0, 2-18:1), Golgi membrane
   H+ + ATP + 1-phosphatidyl-1D-myo-inositol (1-18:0, 2-18:1) -> ADP + 1-phosphatidyl-1D-myo-inositol 4-phosphate (1-18:0, 2-18:1)  (cytoplasm)
   Genes: FRQ1 [YDR373W] and PIK1 [YNL267W]
   Note: model.S(1640,1526) curated (PR #222)

53. PI 4-P phosphatase (1-18:0, 2-18:1), Golgi membrane
   H2O + 1-phosphatidyl-1D-myo-inositol 4-phosphate (1-18:0, 2-18:1) -> phosphate + 2 H+ + 1-phosphatidyl-1D-myo-inositol (1-18:0, 2-18:1)  (cytoplasm)
   Genes: SAC1 [YKL212W]
   Note: model.S(1640,1848) curated (PR #222)

54. PI 3-P phosphatase (1-18:1, 2-18:1), Golgi membrane
   H2O + 1-phosphatidyl-1D-myo-inositol 3-phosphate (1-18:1, 2-18:1) -> phosphate + 2 H+ + 1-phosphatidyl-1D-myo-inositol (1-18:1, 2-18:1)  (cytoplasm)
   Genes: SAC1 [YKL212W]
   Note: model.S(1640,1817) curated (PR #222)

55. phosphatidylinositol 4-kinase (1-18:1, 2-18:1), Golgi membrane
   H+ + ATP + 1-phosphatidyl-1D-myo-inositol (1-18:1, 2-18:1) -> ADP + 1-phosphatidyl-1D-myo-inositol 4-phosphate (1-18:1, 2-18:1)  (cytoplasm)
   Genes: FRQ1 [YDR373W] and PIK1 [YNL267W]
   Note: model.S(1640,1527) curated (PR #222)

56. PI 4-P phosphatase (1-18:1, 2-18:1), Golgi membrane
   H2O + 1-phosphatidyl-1D-myo-inositol 4-phosphate (1-18:1, 2-18:1) -> phosphate + 2 H+ + 1-phosphatidyl-1D-myo-inositol (1-18:1, 2-18:1)  (cytoplasm)
   Genes: SAC1 [YKL212W]
   Note: model.S(1640,1849) curated (PR #222)

57. PI 3,5-P2 phosphatase (1-16:0, 2-16:1), cell envelope
   H2O + 1-phosphatidyl-1D-myo-inositol 3,5-bisphosphate (1-16:0, 2-16:1) -> 2 H+ + 1-phosphatidyl-1D-myo-inositol 3-phosphate (1-16:0, 2-16:1) + phosphate  (cytoplasm)
   Genes: INP52 [YNL106C] or INP53 [YOR109W]
   Note: model.S(600,1850) curated (PR #222)

58. PI 3-P phosphatase (1-16:0, 2-16:1), cell envelope
   H2O + 1-phosphatidyl-1D-myo-inositol 3-phosphate (1-16:0, 2-16:1) -> 2 H+ + 1-phosphatidyl-1D-myo-inositol (1-16:0, 2-16:1) + phosphate  (cytoplasm)
   Genes: INP52 [YNL106C] or INP53 [YOR109W]
   Note: model.S(600,1786) curated (PR #222)

59. phosphatidylinositol 4-kinase (1-16:0, 2-16:1), cell envelope
   H+ + ATP + 1-phosphatidyl-1D-myo-inositol (1-16:0, 2-16:1) -> ADP + 1-phosphatidyl-1D-myo-inositol 4-phosphate (1-16:0, 2-16:1)  (cytoplasm)
   Genes: LSB6 [YJL100W] or STT4 [YLR305C]
   Note: model.S(600,1504) curated (PR #222)

60. PI 4-P phosphatase (1-16:0, 2-16:1), cell envelope
   1-phosphatidyl-1D-myo-inositol 4-phosphate (1-16:0, 2-16:1) + H2O -> 2 H+ + 1-phosphatidyl-1D-myo-inositol (1-16:0, 2-16:1) + phosphate  (cytoplasm)
   Genes: INP52 [YNL106C] or INP53 [YOR109W]
   Note: model.S(600,1818) curated (PR #222)

61. PI 3,5-P2 phosphatase (1-16:1, 2-16:1), cell envelope
   H2O + 1-phosphatidyl-1D-myo-inositol 3,5-bisphosphate (1-16:1, 2-16:1) -> 2 H+ + phosphate + 1-phosphatidyl-1D-myo-inositol 3-phosphate (1-16:1, 2-16:1)  (cytoplasm)
   Genes: INP52 [YNL106C] or INP53 [YOR109W]
   Note: model.S(600,1851) curated (PR #222)

62. PI 3-P phosphatase (1-16:1, 2-16:1), cell envelope
   H2O + 1-phosphatidyl-1D-myo-inositol 3-phosphate (1-16:1, 2-16:1) -> 2 H+ + 1-phosphatidyl-1D-myo-inositol (1-16:1, 2-16:1) + phosphate  (cytoplasm)
   Genes: INP52 [YNL106C] or INP53 [YOR109W]
   Note: model.S(600,1787) curated (PR #222)

63. phosphatidylinositol 4-kinase (1-16:1, 2-16:1), cell envelope
   H+ + ATP + 1-phosphatidyl-1D-myo-inositol (1-16:1, 2-16:1) -> ADP + 1-phosphatidyl-1D-myo-inositol 4-phosphate (1-16:1, 2-16:1)  (cytoplasm)
   Genes: LSB6 [YJL100W] or STT4 [YLR305C]
   Note: model.S(600,1505) curated (PR #222)

64. PI 4-P phosphatase (1-16:1, 2-16:1), cell envelope
   1-phosphatidyl-1D-myo-inositol 4-phosphate (1-16:1, 2-16:1) + H2O -> 2 H+ + 1-phosphatidyl-1D-myo-inositol (1-16:1, 2-16:1) + phosphate  (cytoplasm)
   Genes: INP52 [YNL106C] or INP53 [YOR109W]
   Note: model.S(600,1819) curated (PR #222)

65. PI 3,5-P2 phosphatase (1-18:0, 2-16:1), cell envelope
   H2O + 1-phosphatidyl-1D-myo-inositol 3,5-bisphosphate (1-18:0, 2-16:1) -> 2 H+ + phosphate + 1-phosphatidyl-1D-myo-inositol 3-phosphate (1-18:0, 2-16:1)  (cytoplasm)
   Genes: INP52 [YNL106C] or INP53 [YOR109W]
   Note: model.S(600,1852) curated (PR #222)

66. PI 3-P phosphatase (1-18:0, 2-16:1), cell envelope
   H2O + 1-phosphatidyl-1D-myo-inositol 3-phosphate (1-18:0, 2-16:1) -> 2 H+ + 1-phosphatidyl-1D-myo-inositol (1-18:0, 2-16:1) + phosphate  (cytoplasm)
   Genes: INP52 [YNL106C] or INP53 [YOR109W]
   Note: model.S(600,1788) curated (PR #222)

67. phosphatidylinositol 4-kinase (1-18:0, 2-16:1), cell envelope
   H+ + ATP + 1-phosphatidyl-1D-myo-inositol (1-18:0, 2-16:1) -> ADP + 1-phosphatidyl-1D-myo-inositol 4-phosphate (1-18:0, 2-16:1)  (cytoplasm)
   Genes: LSB6 [YJL100W] or STT4 [YLR305C]
   Note: model.S(600,1506) curated (PR #222)

68. PI 4-P phosphatase (1-18:0, 2-16:1), cell envelope
   1-phosphatidyl-1D-myo-inositol 4-phosphate (1-18:0, 2-16:1) + H2O -> 2 H+ + 1-phosphatidyl-1D-myo-inositol (1-18:0, 2-16:1) + phosphate  (cytoplasm)
   Genes: INP52 [YNL106C] or INP53 [YOR109W]
   Note: model.S(600,1820) curated (PR #222)

69. PI 3,5-P2 phosphatase (1-18:1, 2-16:1), cell envelope
   H2O + 1-phosphatidyl-1D-myo-inositol 3,5-bisphosphate (1-18:1, 2-16:1) -> 2 H+ + phosphate + 1-phosphatidyl-1D-myo-inositol 3-phosphate (1-18:1, 2-16:1)  (cytoplasm)
   Genes: INP52 [YNL106C] or INP53 [YOR109W]
   Note: model.S(600,1853) curated (PR #222)

70. PI 3-P phosphatase (1-18:1, 2-16:1), cell envelope
   H2O + 1-phosphatidyl-1D-myo-inositol 3-phosphate (1-18:1, 2-16:1) -> 2 H+ + 1-phosphatidyl-1D-myo-inositol (1-18:1, 2-16:1) + phosphate  (cytoplasm)
   Genes: INP52 [YNL106C] or INP53 [YOR109W]
   Note: model.S(600,1789) curated (PR #222)

71. phosphatidylinositol 4-kinase (1-18:1, 2-16:1), cell envelope
   H+ + ATP + 1-phosphatidyl-1D-myo-inositol (1-18:1, 2-16:1) -> ADP + 1-phosphatidyl-1D-myo-inositol 4-phosphate (1-18:1, 2-16:1)  (cytoplasm)
   Genes: LSB6 [YJL100W] or STT4 [YLR305C]
   Note: model.S(600,1507) curated (PR #222)

72. PI 4-P phosphatase (1-18:1, 2-16:1), cell envelope
   1-phosphatidyl-1D-myo-inositol 4-phosphate (1-18:1, 2-16:1) + H2O -> 2 H+ + 1-phosphatidyl-1D-myo-inositol (1-18:1, 2-16:1) + phosphate  (cytoplasm)
   Genes: INP52 [YNL106C] or INP53 [YOR109W]
   Note: model.S(600,1821) curated (PR #222)

73. PI 3,5-P2 phosphatase (1-16:0, 2-18:1), cell envelope
   H2O + 1-phosphatidyl-1D-myo-inositol 3,5-bisphosphate (1-16:0, 2-18:1) -> 2 H+ + phosphate + 1-phosphatidyl-1D-myo-inositol 3-phosphate (1-16:0, 2-18:1)  (cytoplasm)
   Genes: INP52 [YNL106C] or INP53 [YOR109W]
   Note: model.S(600,1854) curated (PR #222)

74. PI 3-P phosphatase (1-16:0, 2-18:1), cell envelope
   H2O + 1-phosphatidyl-1D-myo-inositol 3-phosphate (1-16:0, 2-18:1) -> 2 H+ + 1-phosphatidyl-1D-myo-inositol (1-16:0, 2-18:1) + phosphate  (cytoplasm)
   Genes: INP52 [YNL106C] or INP53 [YOR109W]
   Note: model.S(600,1790) curated (PR #222)

75. phosphatidylinositol 4-kinase (1-16:0, 2-18:1), cell envelope
   H+ + ATP + 1-phosphatidyl-1D-myo-inositol (1-16:0, 2-18:1) -> ADP + 1-phosphatidyl-1D-myo-inositol 4-phosphate (1-16:0, 2-18:1)  (cytoplasm)
   Genes: LSB6 [YJL100W] or STT4 [YLR305C]
   Note: model.S(600,1508) curated (PR #222)

76. PI 4-P phosphatase (1-16:0, 2-18:1), cell envelope
   1-phosphatidyl-1D-myo-inositol 4-phosphate (1-16:0, 2-18:1) + H2O -> 2 H+ + 1-phosphatidyl-1D-myo-inositol (1-16:0, 2-18:1) + phosphate  (cytoplasm)
   Genes: INP52 [YNL106C] or INP53 [YOR109W]
   Note: model.S(600,1822) curated (PR #222)